blankName (saracardoso/Metabolic_Models): Cholesterol biosynthesis 1 (Bloch pathway)
Organism: Homo sapiens
27 reactions and 21 genes.

1. MAR01440, EC 1.1.1.34
   2 H+ + HMG-CoA + 2 NADPH => (R)-mevalonate + CoA + 2 NADP+  (cytosol)
   Genes: HMGCR
   Evidence: PMID 10698924, 11108725, 12454262, 3745272, 3883347

2. MAR01445, EC 2.7.1.36
   (R)-mevalonate + ATP => (R)-5-phosphomevalonate + ADP + H+  (cytosol)
   Genes: MVK
   Evidence: PMID 1377680, 14730012, 11108725, 11111075, 12121718, 14730012, 17180682, 7904598

3. MAR01448, EC 2.7.4.2
   (R)-5-diphosphomevalonate + ADP <=> (R)-5-phosphomevalonate + ATP  (cytosol)
   Genes: PMVK
   Evidence: PMID 16519518, 14729858, 10191291, 11108725, 12121718, 14729858, 17180682, 8663599

4. MAR01454, EC 5.3.3.2
   isopentenyl-pPP => dimethylallyl-PP  (cytosol)
   Genes: IDI1 or IDI2
   Evidence: PMID 8806705, 11108725, 12121718, 17180682, 8806705

5. MAR01465, EC 2.5.1.21
   PPi + presqualene-PP <=> 2 farnesyl-PP  (cytosol)
   Genes: FDFT1
   Evidence: PMID 10896663, 11108725, 1527001, 17180682, 7864626, 8509416

6. MAR01467, EC 2.5.1.21
   H+ + NADPH + presqualene-PP => NADP+ + PPi + squalene  (cytosol)
   Genes: FDFT1
   Evidence: PMID 10896663, 10449533, 1527001, 7864626, 8509416

7. MAR01470, EC 1.14.13.132
   H+ + NADPH + O2 + squalene => H2O + NADP+ + squalene 2,3-oxide  (cytosol)
   Genes: SQLE
   Evidence: PMID 10666321, 10484604, 10666321, 11108725, 7946524, 8993542

8. MAR01473, EC 5.4.99.7
   squalene 2,3-oxide => lanosterol  (cytosol)
   Genes: LSS
   Evidence: PMID 8593458, 5918048, 10484604, 11108725, 7639730, 7946524, 8993542

9. MAR01477, EC 1.14.13.70
   H+ + lanosterol + NADPH + O2 => 4,4-dimethyl-14alpha-hydroxymethyl-5alpha-cholesta-8,24-dien-3beta-ol + H2O + NADP+  (cytosol)
   Genes: CYP51A1 Closed in the default model.

10. MAR01478, EC 1.14.13.70
   4,4-dimethyl-14alpha-hydroxymethyl-5alpha-cholesta-8,24-dien-3beta-ol + H+ + NADPH + O2 => 4,4-dimethyl-14alpha-formyl-5alpha-cholesta-8,24-dien-3beta-ol + 2 H2O + NADP+  (cytosol)
   Genes: CYP51A1 Closed in the default model.

11. MAR01479, EC 1.14.13.70
   4,4-dimethyl-14alpha-formyl-5alpha-cholesta-8,24-dien-3beta-ol + NADPH + O2 => 4,4-dimethyl-5alpha-cholesta-8,14,24-trien-3beta-ol + formate + H2O + NADP+  (cytosol)
   Genes: CYP51A1
   Evidence: PMID 11111101 Closed in the default model.

12. MAR01484, EC 1.3.1.70
   4,4-dimethyl-5alpha-cholesta-8,14,24-trien-3beta-ol + H+ + NADPH => 14-demethyllanosterol + NADP+  (cytosol)
   Genes: LBR or TM7SF2
   Evidence: PMID 16784888, 11969204, 7946524

13. MAR01490, EC 1.14.13.72
   14-demethyllanosterol + H+ + NADPH + O2 => 4alpha-hydroxymethyl-4beta-methyl-5alpha-cholesta-8,24-dien-3beta-ol + H2O + NADP+  (cytosol)
   Genes: MSMO1 or FAXDC2

14. MAR01493, EC 1.14.13.72
   4alpha-hydroxymethyl-4beta-methyl-5alpha-cholesta-8,24-dien-3beta-ol + H+ + NADPH + O2 => 4alpha-formyl-4beta-methyl-5alpha-cholesta-8,24-dien-3beta-ol + 2 H2O + NADP+  (cytosol)
   Genes: MSMO1 or FAXDC2

15. MAR01494, EC 1.14.13.72
   4alpha-formyl-4beta-methyl-5alpha-cholesta-8,24-dien-3beta-ol + H+ + NADPH + O2 => 4alpha-carboxy-4beta-methyl-5alpha-cholesta-8,24-dien-3beta-ol + H2O + NADP+  (cytosol)
   Genes: MSMO1 or FAXDC2

16. MAR01495, EC 1.1.1.170
   4alpha-carboxy-4beta-methyl-5alpha-cholesta-8,24-dien-3beta-ol + NADP+ => 3-keto-4-methylzymosterol + CO2 + H+ + NADPH  (cytosol)
   Genes: NSDHL or MAGEA2B or MAGEA2
   Evidence: PMID 10369263, 11969204, 12837764, 14506130, 7946524 Closed in the default model.

17. MAR01500, EC 1.1.1.270
   3-keto-4-methylzymosterol + 3 H+ + NADP+ <=> 4alpha-methylzymosterol + NADPH  (cytosol)
   Genes: HSD17B7
   Evidence: PMID 11969204, 10544267, 12732193, 12829805

18. MAR01502, EC 1.14.13.72
   4alpha-methylzymosterol + H+ + NADPH + O2 => 4alpha-hydroxymethyl-5alpha-cholesta-8,24-dien-3beta-ol + H2O + NADP+  (cytosol)
   Genes: MSMO1 or FAXDC2

19. MAR01503, EC 1.14.13.72
   4alpha-hydroxymethyl-5alpha-cholesta-8,24-dien-3beta-ol + H+ + NADPH + O2 => 4alpha-formyl-5alpha-cholesta-8,24-dien-3beta-ol + 2 H2O + NADP+  (cytosol)
   Genes: MSMO1 or FAXDC2

20. MAR01504, EC 1.14.13.72
   4alpha-formyl-5alpha-cholesta-8,24-dien-3beta-ol + H+ + NADPH + O2 => 4alpha-carboxy-5alpha-cholesta-8,24-dien-3beta-ol + H2O + NADP+  (cytosol)
   Genes: MSMO1 or FAXDC2

21. MAR01505, EC 1.1.1.170
   4alpha-carboxy-5alpha-cholesta-8,24-dien-3beta-ol + NADP+ => 5alpha-cholesta-8,24-dien-3-one + CO2 + H+ + NADPH  (cytosol)
   Genes: NSDHL
   Evidence: PMID 14506130

22. MAR01509, EC 1.1.1.270
   5alpha-cholesta-8,24-dien-3-one + H+ + NADPH => NADP+ + zymosterol  (cytosol)
   Genes: HSD17B7
   Evidence: PMID 11969204

23. MAR01512, EC 5.3.3.5
   zymosterol => 5alpha-cholesta-7,24-dien-3beta-ol  (cytosol)
   Genes: EBP
   Evidence: PMID 10391218, 10391219, 12133002, 2422166, 7946524

24. MAR01516, EC 1.14.21.6
   5alpha-cholesta-7,24-dien-3beta-ol + H+ + NADPH + O2 => 7-dehydrodesmosterol + 2 H2O + NADP+  (cytosol)
   Genes: SC5D
   Evidence: PMID 12189593, 12812989, 11969204

25. MAR01519, EC 1.3.1.21
   7-dehydrodesmosterol + H+ + NADPH => desmosterol + NADP+  (cytosol)
   Genes: DHCR7
   Evidence: PMID 9465114, 15670717, 9465114, 11111101

26. MAR01526, EC 1.3.1.72
   desmosterol + H+ + NADPH => cholesterol + NADP+  (cytosol)
   Genes: DHCR24
   Evidence: PMID 11519011, 15670717, 7946524, 9465114

27. MAR01496, EC 1.1.1.170
   4alpha-carboxy-4beta-methyl-5alpha-cholesta-8,24-dien-3beta-ol + NAD+ => 3-keto-4-methylzymosterol + CO2 + H+ + NADH  (cytosol)
   Genes: NSDHL
   Evidence: PMID 14506130, 10369263, 11969204, 12837764, 14506130, 7946524

Genes: HMGCR, MVK, PMVK, IDI1, IDI2, FDFT1, SQLE, LSS, CYP51A1, LBR, TM7SF2, MSMO1, FAXDC2, NSDHL, MAGEA2B, MAGEA2, HSD17B7, EBP, SC5D, DHCR7, DHCR24